One subsystem of AGORA2 Escherichia coli KTE77, a genome-scale metabolic model of Escherichia coli KTE77, version 2.01: 15 reactions and 22 genes.

1. 4-amino-5-hydroxymethyl-2-methylpyrimidine synthetase
   5-amino-1-(5-phospho-D-ribosyl)imidazole + H2O => 4-Amino-5-hydroxymethyl-2-methylpyrimidine + glycolaldehyde + 0.5 O2 + phosphate  (cytosol)
   Genes: A1UQ_RS00065
   MetaNetX MNXR80464

2. hydroxymethylpyrimidine kinase (ATP), EC 2.7.1.49
   4-Amino-5-hydroxymethyl-2-methylpyrimidine + ATP => 4-Amino-2-methyl-5-phosphomethylpyrimidine + ADP + H+  (cytosol)
   Genes: A1UQ_RS09255
   MetaNetX MNXR2985

3. phosphomethylpyrimidine kinase, EC 2.7.4.7
   4-Amino-2-methyl-5-phosphomethylpyrimidine + ATP => 2-Methyl-4-amino-5-hydroxymethylpyrimidine diphosphate + ADP  (cytosol)
   Genes: 1182684.3.2673_18.peg
   MetaNetX MNXR69768

4. thiamine-phosphate diphosphorylase, EC 2.5.1.3
   2-Methyl-4-amino-5-hydroxymethylpyrimidine diphosphate + 4-Methyl-5-(2-phosphoethyl)-thiazole + H+ => Diphosphate + Thiamin monophosphate  (cytosol)
   Genes: A1UQ_RS00070
   MetaNetX MNXR55960

5. Thiamin Phosphatase, EC 3.1.3.1, 3.1.3.100, 3.1.3.2
   H2O + Thiamin monophosphate => phosphate + Thiamin  (cytosol)
   KEGG R02135; MetaNetX MNXR104823

6. thiamine kinase, EC 2.7.1.89
   ATP + Thiamin => ADP + H+ + Thiamin monophosphate  (cytosol)
   Genes: A1UQ_RS14385 or WP_001116592.1

7. thiamine-phosphate kinase, EC 2.7.4.16
   ATP + Thiamin monophosphate => ADP + Thiamine diphosphate  (cytosol)
   Genes: WP_000742109.1 or A1UQ_RS17855

8. Thiamine-phosphate diphosphorylase
   2-Methyl-4-amino-5-hydroxymethylpyrimidine diphosphate + 4-Methyl-5-[2-(phosphonooxy)ethyl]-1,3-thiazole-2-carboxylate + 2 H+ <=> CO2 + Diphosphate + Thiamin monophosphate  (cytosol)
   Genes: 1182684.3.4583_5.peg

9. thiaminase, EC 3.5.99.2
   H2O + Thiamin => 4-Amino-5-hydroxymethyl-2-methylpyrimidine + 4-Methyl-5-(2-hydroxyethyl)-thiazole + H+  (cytosol)
   Genes: A1UQ_RS16755 or WP_001237072.1 or WP_000766900.1
   MetaNetX MNXR5106

10. hydroxyethylthiazole kinase, EC 2.7.1.50
   4-Methyl-5-(2-hydroxyethyl)-thiazole + ATP => 4-Methyl-5-(2-phosphoethyl)-thiazole + ADP + H+  (cytosol)
   Genes: WP_001195568.1 or A1UQ_RS09250
   MetaNetX MNXR2946

11. 4-amino-2-methyl-5-phosphomethylpyrimidine synthetase
   5-amino-1-(5-phospho-D-ribosyl)imidazole + H2O + NAD+ => 4-Amino-2-methyl-5-phosphomethylpyrimidine + 2 Formate + 3 H+ + NADH  (cytosol)
   MetaNetX MNXR68362

12. 4-amino-2-methyl-5-phosphomethylpyrimidine synthetase
   5-amino-1-(5-phospho-D-ribosyl)imidazole + S-Adenosyl-L-methionine => 4-Amino-2-methyl-5-phosphomethylpyrimidine + carbon monoxide + 5-Deoxyadenosine + Formate + 2 H+ + L-methionine  (cytosol)
   Genes: 1182684.3.4584_16.peg

13. tRNA uracil 4-sulfurtransferase
   Adenylyl-[ThiS protein] + S-sulfanylcysteine-[IscS protein] + NADPH <=> AMP + HS-[IscS protein] + NADP+ + Thiocarboxy-[ThiS protein]  (cytosol)
   Genes: 1182684.3.863_15.peg

14. Thiazole synthase
   1-deoxy-D-xylulose 5-phosphate + Iminoglycine + Thiocarboxy-[ThiS protein] <=> 2-[(2R,5Z)-2-Carboxy-4-methylthiazol-5(2H)-ylidene]ethyl phosphate + 2 H2O + H+ + [ThiS protein]  (cytosol)
   Genes: 1182684.3.4580.peg

15. thiazole phosphate synthesis
   ATP + L-cysteine + 1-deoxy-D-xylulose 5-phosphate + L-tyrosine => 4-Hydroxy-benzyl alcohol + 4-Methyl-5-(2-phosphoethyl)-thiazole + L-alanine + AMP + CO2 + H2O + H+ + Diphosphate  (cytosol)
   Genes: A1UQ_RS00085 and WP_000577988.1 and (WP_001564972.1 or A1UQ_RS00080) and unknown gene and A1UQ_RS00075 and unknown gene
   MetaNetX MNXR69971

Subsystem: Thiamine metabolism